One subsystem of Path2Models BMID000000141784, a genome-scale metabolic model of Legionella pneumophila subsp. pneumophila ATCC 43290: 16 reactions and 19 genes.
The model assigns no subsystems; reactions are grouped by the KEGG pathway of their KEGG reaction, so a group may be only a fragment of its pathway. Arrows are two-way because the pipeline did not curate directions.

1. D-glycero-beta-D-manno-heptose-7-phosphate aldose-ketose-isomerase, EC 5.3.1.28
   sedoheptulose 7-phosphate(2-) <-> D-glycero-beta-D-manno-heptose 7-phosphate  (intracellular)
   Genes: lp12_2985
   KEGG R05645

2. D-glycero-beta-D-manno-heptose 1,7-bisphosphate 7-phosphohydrolase, EC 3.1.3.82
   D-glycero-beta-D-manno-heptose 1,7-bisphosphate + H2O <-> D-glycero-beta-D-manno-heptose 1-phosphate + phosphate  (intracellular)
   Genes: lp12_1777
   KEGG R05647

3. R05146, EC 2.3.1.-
   (KDO)2-(lauroyl)-lipid IVA + holo-[acyl-carrier protein] <-> a dodecanoyl-[acp] + (KDO)2-lipid IVA  (intracellular)
   Genes: lp12_0364 or lp12_2929 or lp12_2930
   KEGG R05146

4. CMP-3-deoxy-D-manno-oct-2-ulosonate:(KDO)-lipid IVA 3-deoxy-D-manno-oct-2-ulosonate transferase, EC 2.4.99.13
   H(+) + CMP + (KDO)2-lipid IVA <-> (KDO)-lipid IVA + CMP-3-deoxy-D-manno-octulosonate  (intracellular)
   Genes: lp12_2332
   KEGG R05074, R06285

5. CTP:3-deoxy-D-manno-octulosonate cytidylyltransferase, EC 2.7.7.38
   H(+) + diphosphate(3-) + CMP-3-deoxy-D-manno-octulosonate <-> CTP(3-) + 3-deoxy-D-manno-octulosonate  (intracellular)
   Genes: lp12_1858
   KEGG R03351

6. 3-Deoxy-D-manno-octulosonate-8-phosphate 8-phosphohydrolase, EC 3.1.3.45
   phosphate + 3-deoxy-D-manno-octulosonate <-> 8-phosphonato-3-deoxy-D-manno-oct-2-ulosonate(3-) + H2O  (intracellular)
   Genes: lp12_0861
   KEGG R03350

7. phosphoenolpyruvate:D-arabinose-5-phosphate C-(1-carboxyvinyl)transferase (phosphate-hydrolysing, 2-carboxy-2-oxoethyl-forming), EC 2.5.1.55, 4.1.2.16
   D-arabinose 5-phosphate + H2O + phosphoenolpyruvate <-> 8-phosphonato-3-deoxy-D-manno-oct-2-ulosonate(3-) + phosphate  (intracellular)
   Genes: lp12_1163
   KEGG R03254

8. CMP-3-deoxy-D-manno-oct-2-ulosonate:lipid IVA 3-deoxy-D-manno-oct-2-ulosonate transferase, EC 2.4.99.12
   H(+) + (KDO)-lipid IVA + CMP <-> lipid IVA(4-) + CMP-3-deoxy-D-manno-octulosonate  (intracellular)
   Genes: lp12_2332
   KEGG R04658

9. ATP:2,3,2',3'-tetrakis(3-hydroxytetradecanoyl)-D-glucosaminyl-beta-D-1,6-glucosaminyl-alpha-phosphate 4-O'-phosphotransferase, EC 2.7.1.130
   H(+) + lipid IVA(4-) + ADP <-> lipid A disaccharide + ATP  (intracellular)
   Genes: lp12_1757
   KEGG R04657

10. UDP-2,3-bis(3-hydroxytetradecanoyl)glucosamine:2,3-bis-(3-hydroxytetradecanoyl)-alpha-D-glucosaminyl-1-phosphate 2,3-bis(3-hydroxytetradecanoyl)-glucosaminyltransferase, EC 2.4.1.182
   H(+) + lipid A disaccharide + UDP <-> UDP-2,3-bis(3-hydroxytetradecanoyl)-D-glucosamine(2-) + lipid X(2-)  (intracellular)
   Genes: lp12_1309 or lp12_2934
   KEGG R04606

11. UDP-2,3-bis[(3R)-3-hydroxymyristoyl]-alpha-D-glucosamine 2,3-bis[(3R)-3-hydroxymyristoyl]-beta-D-glucosaminyl 1-phosphate phosphohydrolase, EC 3.6.1.54
   2 H(+) + lipid X(2-) + UMP(2-) <-> UDP-2,3-bis(3-hydroxytetradecanoyl)-D-glucosamine(2-) + H2O  (intracellular)
   Genes: lp12_1490
   KEGG R04549

12. (3R)-3-hydroxymyristoyl-[acyl-carrier protein]:UDP-3-O-[(3R)-3-hydroxymyristoyl]-alpha-D-glucosamine N-acetyltransferase, EC 2.3.1.191
   UDP-2,3-bis(3-hydroxytetradecanoyl)-D-glucosamine(2-) + holo-[acyl-carrier protein] <-> (3R)-3-Hydroxytetradecanoyl-[acyl-carrier protein] + UDP-3-O-[(3R)-3-hydroxytetradecanoyl]-D-glucosamine(1-)  (intracellular)
   Genes: lp12_0101 or lp12_0512 or lp12_2933
   KEGG R04550

13. (R)-3-Hydroxytetradecanoly-[acyl-carrier-protein]:UDP-N-acetyl-glucosamine 3-O-(3-hydroxytetradecanoyl)transferase, EC 2.3.1.129
   UDP-3-O-[(3R)-3-hydroxytetradecanoyl]-N-acetyl-alpha-D-glucosamine + holo-[acyl-carrier protein] <-> (3R)-3-Hydroxytetradecanoyl-[acyl-carrier protein] + UDP-N-acetyl-alpha-D-glucosamine(2-)  (intracellular)
   Genes: lp12_0515 or lp12_2932
   KEGG R04567

14. UDP-3-O-[(3R)-3-hydroxymyristoyl]-N-acetylglucosamine amidohydrolase, EC 3.5.1.108
   H2O + UDP-3-O-[(3R)-3-hydroxytetradecanoyl]-N-acetyl-alpha-D-glucosamine <-> UDP-3-O-[(3R)-3-hydroxytetradecanoyl]-D-glucosamine(1-) + acetate  (intracellular)
   Genes: lp12_2601
   KEGG R04587

15. D-glycero-alpha-D-manno-heptose 1,7-bisphosphate 7-phosphohydrolase, EC 3.1.3.83
   H2O + D-glycero-alpha-D-manno-heptose 1,7-bisphosphate <-> D-glycero-alpha-D-manno-heptose 1-phosphate + phosphate  (intracellular)
   Genes: lp12_1777
   KEGG R09771

16. D-glycero-alpha-D-manno-heptose 7-phosphate aldose-ketose-isomerase, EC 5.3.1.28
   sedoheptulose 7-phosphate(2-) <-> D-glycero-alpha-D-manno-heptose 7-phosphate  (intracellular)
   Genes: lp12_2985
   KEGG R09769

Genes: lp12_1858, lp12_0861, lp12_1757, lp12_1309, lp12_2934, lp12_2985, lp12_1777, lp12_0364, lp12_2929, lp12_2930, lp12_2332, lp12_1490, lp12_1163, lp12_0101, lp12_0512, lp12_2933, lp12_2601, lp12_0515, lp12_2932

Subsystem: Lipopolysaccharide biosynthesis